Cardiolipin Biosynthesis CL(i-12:0/a-25:0/i-16:0/i-16:0) (SMP0050927, PW051835)

Organism: Homo sapiens
Category: Disease

Summary
Cardiolipin (CL) is an important component of the inner mitochondrial membrane where it constitutes about 20% of the total lipid composition. It is essential for the optimal function of numerous enzymes that are involved in mitochondrial energy metabolism. (Wikipedia) Cardiolipin biosynthesis occurs mainly in the mitochondria, but there also exists an alternative synthesis route for CDP-diacylglycerol that takes place in the endoplasmic reticulum. This second route may supplement this pathway. All membrane-localized enzymes are coloured dark green in the image. First, dihydroxyacetone phosphate (or glycerone phosphate) from glycolysis is used by the cytosolic enzyme glycerol-3-phosphate dehydrogenase [NAD(+)] to synthesize sn-glycerol 3-phosphate. Second, the mitochondrial outer membrane enzyme glycerol-3-phosphate acyltransferase esterifies an acyl-group to the sn-1 position of sn-glycerol 3-phosphate to form 1-acyl-sn-glycerol 3-phosphate (lysophosphatidic acid or LPA). Third, the enzyme 1-acyl-sn-glycerol-3-phosphate acyltransferase converts LPA into phosphatidic acid (PA or 1,2-diacyl-sn-glycerol 3-phosphate) by esterifying an acyl-group to the sn-2 position of the glycerol backbone. PA is then transferred to the inner mitochondrial membrane to continue cardiolipin synthesis. Fourth, magnesium-dependent phosphatidate cytidylyltransferase catalyzes the conversion of PA into CDP-diacylglycerol. Fifth, CDP-diacylglycerol--glycerol-3-phosphate 3-phosphatidyltransferase synthesizes phosphatidylglycerophosphate (PGP). Sixth, phosphatidylglycerophosphatase and protein-tyrosine phosphatase dephosphorylates PGP to form phosphatidylglycerol (PG). Last, cardiolipin synthase catalyzes the synthesis of cardiolipin by transferring a phosphatidyl group from a second CDP-diacylglycerol to PG. It requires a divalent metal cation cofactor. Newly synthesized cardiolipins undergo remodeling, a process carried out by the enzyme tafazzin. A mutated tafazzin gene disrupts this post-synthetic remodeling and causes Barth syndrome (BTHS), an X-linked human disease (PMID: 16973164). BTHS patients seem to lack acyl specificity and consequently, many potential cardiolipin species can exist (PMID: 16226238).

Proteins
Phosphatidate cytidylyltransferase 2 (CDS2, O95674); Cardiolipin synthase (CRLS1, Q9UJA2); CDP-diacylglycerol--glycerol-3-phosphate 3-phosphatidyltransferase, mitochondrial (PGS1, Q32NB8); Glycerol-3-phosphate acyltransferase 1, mitochondrial (GPAM, Q9HCL2); Glycerol-3-phosphate dehydrogenase [NAD(+)], cytoplasmic (GPD1, P21695); Phosphatidylglycerophosphatase and protein-tyrosine phosphatase 1 (PTPMT1, Q8WUK0); 1-acyl-sn-glycerol-3-phosphate acyltransferase epsilon (AGPAT5, Q9NUQ2)

Metabolites
Anteisopentacosanoyl-CoA; CDP-DG(i-12:0/a-25:0); CDP-DG(i-16:0/i-16:0); CL(i-12:0/a-25:0/i-16:0/i-16:0); Coenzyme A; Cytidine monophosphate; Cytidine triphosphate; Dihydroxyacetone phosphate; Glycerol 3-phosphate; Hydrogen Ion; Isododecanoyl-CoA; LPA(i-12:0/0:0); NAD; NADH; PA(i-12:0/a-25:0); PG(i-12:0/a-25:0); PGP(i-12:0/a-25:0); Phosphate; Pyrophosphate; Water

Steps
1. NADH + Dihydroxyacetone phosphate + Hydrogen Ion => NAD + Glycerol 3-phosphate; enzyme: Glycerol-3-phosphate dehydrogenase [NAD(+)], cytoplasmic (GPD1)
2. Isododecanoyl-CoA + Glycerol 3-phosphate => Coenzyme A + LPA(i-12:0/0:0); enzyme: Glycerol-3-phosphate acyltransferase 1, mitochondrial (GPAM)
3. LPA(i-12:0/0:0) + Anteisopentacosanoyl-CoA => Coenzyme A + PA(i-12:0/a-25:0); enzyme: 1-acyl-sn-glycerol-3-phosphate acyltransferase epsilon (AGPAT5)
4. PA(i-12:0/a-25:0) + Cytidine triphosphate => CDP-DG(i-12:0/a-25:0) + Pyrophosphate; enzyme: Phosphatidate cytidylyltransferase 2 (CDS2); EC 2.7.7.41
5. CDP-DG(i-12:0/a-25:0) + Glycerol 3-phosphate => Cytidine monophosphate + PGP(i-12:0/a-25:0); enzyme: CDP-diacylglycerol--glycerol-3-phosphate 3-phosphatidyltransferase, mitochondrial (PGS1); EC 2.7.8.5
6. Water + PGP(i-12:0/a-25:0) => PG(i-12:0/a-25:0) + Phosphate; enzyme: Phosphatidylglycerophosphatase and protein-tyrosine phosphatase 1 (PTPMT1)
7. PG(i-12:0/a-25:0) + CDP-DG(i-16:0/i-16:0) => Cytidine monophosphate + CL(i-12:0/a-25:0/i-16:0/i-16:0); enzyme: Cardiolipin synthase (CRLS1)

Linked pathways
Glycolysis via Dihydroxyacetone phosphate

References
PMID 16678169, PMID 21173190, PMID 22409430, PMID 18238778, PMID 16460752, PMID 24549054, PMID 7772607, PMID 14702039, PMID 17974005